One subsystem of KBase model GCF_000011325.1, a genome-scale metabolic model of Corynebacterium glutamicum ATCC 13032: 8 reactions and 8 genes.
The model file names no subsystems; reactions are grouped by the subsystem or pathway that their identifiers have in BiGG, VMH, KEGG or MetaCyc, so a group may be only a fragment of its pathway.

1. (R)-Lactate:ferricytochrome-c 2-oxidoreductase, EC 1.1.2.4
   2 Cytochrome c3+ + D-Lactate ⇌ Pyruvate + 2 H+ + 2 Cytochrome c2+  (cytosol)
   Genes: dld [NCgl0865]
   KEGG R00197

2. (R)-Lactate:NAD+ oxidoreductase, EC 1.1.1.28
   NAD + D-Lactate ⇌ NADH + Pyruvate + H+  (cytosol)
   Genes: dld [NCgl0865]
   KEGG R00704

3. (S)-Lactate:ferricytochrome-c 2-oxidoreductase, EC 1.1.2.3
   2 Cytochrome c3+ + L-Lactate ⇌ Pyruvate + 2 H+ + 2 Cytochrome c2+  (cytosol)
   Genes: lldD [NCgl2817] and CGL_RS14490 [NCgl2810]
   KEGG R00196

4. Acetyl phosphate phosphohydrolase, EC 3.6.1.7
   H2O + Acetylphosphate → Phosphate + Acetate + H+  (cytosol)
   Genes: CGL_RS10260 [NCgl1987]
   KEGG R00317

5. acetyl-CoA:glyoxylate C-acetyltransferase (thioester-hydrolysing, carboxymethyl-forming), EC 2.3.3.9, 4.1.3.2
   H2O + Acetyl-CoA + Glyoxalate → CoA + H+ + L-Malate  (cytosol)
   Genes: glcB [NCgl2247]
   KEGG R00472

6. (S)-Malate:(acceptor) oxidoreductase, EC 1.1.5.4
   FAD + H+ + L-Malate ⇌ Oxaloacetate + FADH2  (cytosol)
   Genes: mqo [NCgl1926]
   KEGG R01257

7. phosphate:oxaloacetate carboxy-lyase (adding phosphate;phosphoenolpyruvate-forming), EC 4.1.1.31
   Phosphate + Oxaloacetate + H+ ⇌ H2O + CO2 + Phosphoenolpyruvate  (cytosol)
   Genes: ppc [NCgl1523]
   KEGG R00345

8. (S)-malate:NAD+ oxidoreductase (decarboxylating), EC 1.1.1.38, 1.1.1.39
   NAD + L-Malate → NADH + CO2 + Pyruvate  (cytosol)
   Genes: CGL_RS14980 [NCgl2904]
   KEGG R00214

Genes: mqo, dld, ppc, lldD, CGL_RS14490, CGL_RS14980, CGL_RS10260, glcB

Subsystem: Pyruvate metabolism